Fructose and mannose metabolism - Corynebacterium sp. 21KM1197
KEGG pathway corm00051
Organism: Corynebacterium sp. 21KM1197
Genes are placed on KEGG's reference pathway by orthology. The organism may not use every step.
Only part of this genome's gene assignments is listed here.
Class: Metabolism > Carbohydrate metabolism

[Reactions]
  D-Glyceraldehyde 3-phosphate <=> Glycerone phosphate (R01015, EC 5.3.1.1). Catalysed by triosephosphate isomerase (TIM): tpiA (OLW90_05945).
